SRR9220025.asm1 (Gibbons-Lab/2021_microbiome_course_data): Glyoxylate and dicarboxylate metabolism
Organism: an organism or community that the file does not name
6 reactions and 6 genes.
The model file names no subsystems; reactions are grouped by the subsystem or pathway that their identifiers have in BiGG, VMH, KEGG or MetaCyc, so a group may be only a fragment of its pathway.

1. 2-dehydro-3-deoxy-phosphogluconate aldolase (DDPGA), EC 4.1.3.16, 4.1.3.42
   4 Hydroxy 2 oxoglutarate <-> Glyoxylate + Pyruvate  (cytosol)

2. Glyoxylate oxidase (GLXO1)
   Glyoxylate + H2O + Nicotinamide adenine dinucleotide -> 2 H+ + Nicotinamide adenine dinucleotide - reduced + Oxalate  (cytosol)
   Genes: k141_14_123 or k141_50_121 or k141_55_20

3. Glyoxylate dehydrogenase (GLXO3r), EC 1.2.3.5
   Glyoxylate + H2O + O2 -> Hydrogen peroxide + H+ + Oxalate  (cytosol)
   Genes: k141_65_57

4. Serine-glyoxilate aminotransferase (SPT_syn), EC 2.6.1.45
   Glyoxylate + L-Serine <-> Glycine + Hydroxypyruvate  (cytosol)

5. (3R)-3-Hydroxybutanoyl-CoA hydro-lyase (HBCHLR), EC 4.2.1.55
   (R)-3-Hydroxybutyryl-CoA <-> Crotonoyl-CoA + H2O  (cytosol)
   Genes: k141_9_24

6. Tartronate semialdehyde reductase (NADP) (TRSARyr)
   2-Hydroxy-3-oxopropanoate + H+ + Nicotinamide adenine dinucleotide phosphate - reduced -> (R)-Glycerate + Nicotinamide adenine dinucleotide phosphate  (cytosol)
   Genes: k141_7_11